One subsystem of Path2Models BMID000000141774, a genome-scale metabolic model of Polaromonas sp. (strain JS666 / ATCC BAA-500): 15 reactions and 12 genes.
The model assigns no subsystems; reactions are grouped by the KEGG pathway of their KEGG reaction, so a group may be only a fragment of its pathway. Arrows are two-way because the pipeline did not curate directions.

1. Pyridoxamine-5'-phosphate:oxygen oxidoreductase (deaminating), EC 1.4.3.5
   H2O + pyridoxamine 5'-phosphate(1-) + dioxygen <-> NH4(+) + pyridoxal 5'-phosphate + hydrogen peroxide  (intracellular)
   Genes: Bpro_3559 or MetaCyc_GHI4_4279_MONOMER

2. Pyridoxamine:oxygen oxidoreductase (deaminating), EC 1.4.3.5
   H2O + dioxygen + pyridoxaminium(1+) <-> NH4(+) + hydrogen peroxide + pyridoxal  (intracellular)
   Genes: Bpro_3559

3. Pyridoxine:oxygen oxidoreductase (deaminating), EC 1.1.3.12, 1.4.3.5
   dioxygen + pyridoxine <-> hydrogen peroxide + pyridoxal  (intracellular)
   Genes: Bpro_3559

4. Pyridoxine:NADP+ 4-oxidoreductase, EC 1.1.1.65
   H(+) + pyridoxal + NADPH <-> pyridoxine + NADP(+)  (intracellular)
   Genes: Bpro_3559

5. ATP:pyridoxine 5'-phosphotransferase, EC 2.7.1.-, 2.7.1.35
   H(+) + pyridoxine 5'-phosphate(2-) + ADP <-> ATP + pyridoxine  (intracellular)

6. ATP:pyridoxal 5'-phosphotransferase, EC 2.7.1.35
   H(+) + pyridoxal 5'-phosphate + ADP <-> ATP + pyridoxal  (intracellular)

7. Pyridoxine 5-phosphate:oxygen oxidoreductase, EC 1.4.3.5
   dioxygen + pyridoxine 5'-phosphate(2-) <-> pyridoxal 5'-phosphate + hydrogen peroxide  (intracellular)
   Genes: Bpro_3559 or MetaCyc_GHI4_4279_MONOMER

8. pyridoxine 5'-phosphate synthase, EC 2.6.99.2
   H(+) + 2 H2O + pyridoxine 5'-phosphate(2-) + phosphate <-> 3-ammonio-2-oxopropyl phosphate(1-) + 1-deoxy-D-xylulose 5-phosphate(2-)  (intracellular)
   Genes: Bpro_3632 or MetaCyc_GHI4_4352_MONOMER

9. R07406, EC 1.1.1.262
   2 H(+) + (2S)-2-amino-3-oxo-4-(phosphonatooxy)butanoate <-> 3-ammonio-2-oxopropyl phosphate(1-) + CO(2)  (intracellular)

10. ATP:pyridoxal 5'-phosphotransferase, EC 2.7.1.35
   H(+) + pyridoxamine 5'-phosphate(1-) + ADP <-> ATP + pyridoxaminium(1+)  (intracellular)

11. O-Phospho-4-hydroxy-L-threonine phospho-lyase (adding water), EC 4.2.3.1
   H2O + 4-(phosphonooxy)-L-threonine <-> 4-hydroxy-L-threonine + phosphate  (intracellular)
   Genes: Bpro_2191

12. NAD-dependent threonine 4-phosphate dehydrogenase, EC 1.1.1.262
   2 H(+) + NADH(2-) + (2S)-2-amino-3-oxo-4-(phosphonatooxy)butanoate <-> 4-(phosphonooxy)-L-threonine + NAD(+)  (intracellular)
   Genes: Bpro_0819 or Bpro_2835 or MetaCyc_GHI4_1540_MONOMER or MetaCyc_GHI4_3556_MONOMER

13. D-erythrose 4-phosphate:NAD+ oxidoreductase, EC 1.2.1.72
   H2O + D-erythrose 4-phosphate(2-) + NAD(+) <-> 2 H(+) + NADH(2-) + 4-O-phosphonato-D-erythronate(3-)  (intracellular)
   Genes: MetaCyc_GHI4_5544_MONOMER

14. 4-phospho-D-erythronate:NAD+ 2-oxidoreductase, EC 1.1.1.290
   H(+) + NADH(2-) + (R)-3-hydroxy-2-oxo-4-(phosphonatoooxy)butanoate <-> 4-O-phosphonato-D-erythronate(3-) + NAD(+)  (intracellular)

15. O-Phospho-4-hydroxy-L-threonine:2-oxoglutarate aminotransferase, EC 2.6.1.52
   2-oxoglutarate + 4-(phosphonooxy)-L-threonine <-> (R)-3-hydroxy-2-oxo-4-(phosphonatoooxy)butanoate + L-glutamate  (intracellular)
   Genes: Bpro_1793 or MetaCyc_GHI4_2514_MONOMER

Genes: Bpro_3559, MetaCyc_GHI4_4279_MONOMER, Bpro_2191, Bpro_0819, Bpro_2835, MetaCyc_GHI4_1540_MONOMER, MetaCyc_GHI4_3556_MONOMER, Bpro_1793, MetaCyc_GHI4_2514_MONOMER, Bpro_3632, MetaCyc_GHI4_4352_MONOMER, MetaCyc_GHI4_5544_MONOMER

Subsystem: Vitamin B6 metabolism